Cardiolipin Biosynthesis CL(14:0/14:0/14:1(9Z)/26:0) (PW008120)

Organism: Saccharomyces cerevisiae S288C
Source: YMDB

Metabolites:
Coenzyme A; Glycerol 3-phosphate; Pyrophosphate; LPA(16:0/0:0); Cytidine triphosphate; Palmityl-CoA; Dihydroxyacetone phosphate; Cytidine monophosphate; NADPH; NADP; hexadec-2-enoyl-CoA; palmitoyl-CoA; hydron; water; phosphate; PA(16:0/16:1(9Z)); CL(14:0/14:0/14:1(9Z)/26:0); 1-MLCL(0:0/14:0/14:0/14:1(9Z)); 2-MLCL(14:0/14:0/14:1(9Z)/0:0); CDP-DG(14:0/14:0); CDP-DG(14:1(9Z)/26:0); PA(14:0/14:0); PG(14:0/14:0); Glycerone phosphate; PGP(14:0/14:0)